Linoleic acid metabolism in Salmonella enterica subsp. enterica serovar Typhimurium str. 798
Subsystem of Path2Models BMID000000141244, a genome-scale metabolic model of Salmonella enterica subsp. enterica serovar Typhimurium str. 798. It holds 1 reaction and 1 gene.
The model assigns no subsystems; reactions are grouped by the KEGG pathway of their KEGG reaction, so a group may be only a fragment of its pathway. Arrows are two-way because the pipeline did not curate directions.

1. Phosphatidylcholine 2-acylhydrolase (MNXR48787_i), EC 3.1.1.4
   linoleate + 1-acylglycerophosphocholine ⇌ a 1,2-diacyl-sn-glycero-3-phosphocholine + H2O  (intracellular)
   Genes: UMN798_4296